Propanoate metabolism in Pseudoflavonifractor capillosus strain ATCC 29799
Subsystem of AGORA2 Pseudoflavonifractor capillosus strain ATCC 29799, a genome-scale metabolic model of Pseudoflavonifractor capillosus strain ATCC 29799, version 2.01. It holds 4 reactions and 6 genes.
Reactions are grouped by the subsystem they have in other AGORA2 strains.

- (2S,3R)-3-hydroxybutane-1,2,3-tricarboxylate <=> Pyruvate + Succinate in the cytoplasm. methylisocitrate lyase (EC 4.1.3.30), encoded by 411467.6.peg.1797.
- 2-Oxobutanoate + CoA => Formate + Propanoyl-CoA in the cytoplasm. 2-Oxobutanoate formate lyase (EC 2.3.1.54), encoded by (411467.6.peg.3222 and 411467.6.peg.3223) or 411467.6.peg.749.
- phosphate + Propanoyl-CoA => CoA + Propanoyl phosphate in the cytoplasm. Phosphate acetyltransferase (EC 2.3.1.8), encoded by 411467.6.peg.360.
- ADP + Propanoyl phosphate <=> ATP + Propionate in the cytoplasm. Propionate kinase (EC 2.7.2.1), encoded by 411467.6.peg.1661.